One subsystem of 997 (emmaatlls/git_repository_emma), a genome-scale metabolic model of an organism or community that the file does not name: 7 reactions and 4 genes.
The model file names no subsystems; reactions are grouped by the subsystem or pathway that their identifiers have in BiGG, VMH, KEGG or MetaCyc, so a group may be only a fragment of its pathway.

1. CTP synthase  NH3, EC 6.3.4.2
   ATP + Ammonium + UTP -> ADP + CTP + 2 H+ + Phosphate  (cytosol)
   Genes: HOBPFJ_02455 or HOBPFJ_05064

2. Cytidylate kinase (dCMP,dGTP)
   Cytidine + DGTP <-> CMP + DGDP + H+  (cytosol)

3. Deoxyuridine phosphorylase
   Deoxyuridine + Phosphate <-> 2-Deoxy-D-ribose 1-phosphate + Uracil  (cytosol)

4. Purine-nucleoside phosphorylase (Deoxyadenosine)
   Deoxyadenosine + Phosphate <-> 2-Deoxy-D-ribose 1-phosphate + Adenine  (cytosol)

5. Purine-nucleoside phosphorylase (Deoxyinosine)
   Deoxyinosine + Phosphate <-> 2-Deoxy-D-ribose 1-phosphate + Hypoxanthine  (cytosol)

6. 5-Methylcytosine aminohydrolase, EC 3.5.4.1
   5-Methylcytosine + H2O + H+ -> Ammonium + Thymine  (cytosol)
   Genes: HOBPFJ_00302 or HOBPFJ_04853

7. Pyrimidine-nucleoside phosphorylase (cytosine)
   Cytidine + Phosphate <-> Cytosine + Alpha-D-Ribose 1-phosphate  (cytosol)

Subsystem: Nucleotide Metabolism